Pathway: Metabolic pathways - Halobacteriovorax marinus (part 2 of 5)
KEGG pathway bmx01100
Organism: Halobacteriovorax marinus (Prokaryotes > Bacteria > Bdellovibrionota > Halobacteriovorax)
The steps and any description are KEGG's general ones. This genome's genes are matched to them by orthology.

## Methionine degradation (module M00035, complete in this genome)
2) S-Adenosyl-L-methionine <=> S-Adenosyl-L-homocysteine. S-Adenosyl-L-methionine + DNA cytosine <=> S-Adenosyl-L-homocysteine + 5-Methylcytosine in DNA (R04858, EC 2.1.1.37). Catalysed by DNA (cytosine-5)-methyltransferase 1: BMS_1919.
3) S-Adenosyl-L-homocysteine <=> L-Homocysteine. S-Adenosyl-L-homocysteine + H2O <=> Adenosine + L-Homocysteine (R00192, EC 3.13.2.1). Catalysed by adenosylhomocysteinase: ahcY (BMS_3034).
4) L-Serine + L-Homocysteine <=> L-Cystathionine. L-Serine + L-Homocysteine <=> L-Cystathionine + H2O (R01290, EC 4.2.1.22). Catalysed by cystathionine beta-synthase: BMS_3011.

## Adenine ribonucleotide biosynthesis, IMP => ADP,ATP (module M00049, complete in this genome)
1) IMP <=> N6-(1,2-Dicarboxyethyl)-AMP. GTP + IMP + L-Aspartate <=> GDP + Orthophosphate + N6-(1,2-Dicarboxyethyl)-AMP (R01135, EC 6.3.4.4). Catalysed by adenylosuccinate synthase: purA (BMS_0515).
2) N6-(1,2-Dicarboxyethyl)-AMP <=> AMP. N6-(1,2-Dicarboxyethyl)-AMP <=> Fumarate + AMP (R01083, EC 4.3.2.2). Catalysed by adenylosuccinate lyase: purB (BMS_2539).
3) AMP <=> ADP. ATP + AMP <=> 2 ADP (R00127, EC 2.7.4.3). Catalysed by adenylate kinase: adk (BMS_3279).
4) ADP <=> ATP. ATP + NDP <=> ADP + Nucleoside triphosphate (R00331, EC 2.7.4.6). Catalysed by nucleoside-diphosphate kinase: ndk.

## Polyamine biosynthesis, arginine => agmatine => putrescine => spermidine (module M00133, complete in this genome)
1) L-Arginine <=> Agmatine. L-Arginine <=> Agmatine + CO2 (R00566, EC 4.1.1.19). Catalysed by arginine decarboxylase: BMS_2134.
2) Agmatine <=> Putrescine. Agmatine + H2O <=> Putrescine + Urea (R01157, EC 3.5.3.11). Catalysed by agmatinase: speB (BMS_2135), BMS_2246.
3) New starting compound: S-Adenosyl-L-methionine <=> S-Adenosylmethioninamine. S-Adenosyl-L-methionine + H+ <=> S-Adenosylmethioninamine + CO2 (R00178, EC 4.1.1.50). Catalysed by S-adenosylmethionine decarboxylase: BMS_2130.
4) S-Adenosylmethioninamine + Putrescine <=> Spermidine. S-Adenosylmethioninamine + Putrescine <=> 5'-Methylthioadenosine + Spermidine (R01920, EC 2.5.1.16). Catalysed by spermidine synthase: speE (BMS_0856), speE (BMS_2131).

## CMP-KDO biosynthesis, ribulose-5P => CMP-KDO (module M00063, complete in this genome)
1) D-Ribulose 5-phosphate <=> D-Arabinose 5-phosphate. D-Arabinose 5-phosphate <=> D-Ribulose 5-phosphate (R01530, EC 5.3.1.13). Catalysed by arabinose-5-phosphate isomerase: BMS_0616.
2) D-Arabinose 5-phosphate <=> 3-Deoxy-D-manno-octulosonate 8-phosphate. 3-Deoxy-D-manno-octulosonate 8-phosphate + Orthophosphate <=> Phosphoenolpyruvate + D-Arabinose 5-phosphate + H2O (R03254, EC 2.5.1.55). Catalysed by 2-dehydro-3-deoxyphosphooctonate aldolase (KDO 8-P synthase): kdsA (BMS_2533).
3) 3-Deoxy-D-manno-octulosonate 8-phosphate <=> 3-Deoxy-D-manno-octulosonate. 3-Deoxy-D-manno-octulosonate 8-phosphate + H2O <=> 3-Deoxy-D-manno-octulosonate + Orthophosphate (R03350, EC 3.1.3.45). Catalysed by 3-deoxy-D-manno-octulosonate 8-phosphate phosphatase (KDO 8-P phosphatase): BMS_2532.
4) 3-Deoxy-D-manno-octulosonate <=> CMP-3-deoxy-D-manno-octulosonate. CTP + 3-Deoxy-D-manno-octulosonate <=> Diphosphate + CMP-3-deoxy-D-manno-octulosonate (R03351, EC 2.7.7.38). Catalysed by 3-deoxy-manno-octulosonate cytidylyltransferase (CMP-KDO synthetase): BMS_2535.

## Histidine degradation, histidine => N-formiminoglutamate => glutamate (module M00045, complete in this genome)
1) L-Histidine <=> Urocanate. L-Histidine <=> Urocanate + Ammonia (R01168, EC 4.3.1.3). Catalysed by histidine ammonia-lyase: hutH (BMS_3420).
2) Urocanate <=> 4-Imidazolone-5-propanoate. 4-Imidazolone-5-propanoate <=> Urocanate + H2O (R02914, EC 4.2.1.49). Catalysed by urocanate hydratase: hutU (BMS_0979).
3) 4-Imidazolone-5-propanoate <=> N-Formimino-L-glutamate. 4-Imidazolone-5-propanoate + H2O <=> N-Formimino-L-glutamate (R02288, EC 3.5.2.7). Catalysed by imidazolonepropionase: BMS_3421.
4) N-Formimino-L-glutamate <=> N-Formyl-L-glutamate. Reaction R02286. No gene is listed for this step.
5) N-Formyl-L-glutamate <=> L-Glutamate. Reaction R00525. No gene is listed for this step.
Alternative to steps 4-5: N-Formimino-L-glutamate <=> L-Glutamate. N-Formimino-L-glutamate + H2O <=> L-Glutamate + Formamide (R02285, EC 3.5.3.8). Catalysed by formiminoglutamase: BMS_2192.

## Glycine cleavage system (module M00621, complete in this genome)
1) Glycine + Lipoylprotein <=> [Protein]-S8-aminomethyldihydrolipoyllysine + CO2 (R03425, EC 1.4.4.2). Catalysed by glycine cleavage system P protein (glycine dehydrogenase): gcvP (BMS_1843).
2) [Protein]-S8-aminomethyldihydrolipoyllysine + Tetrahydrofolate <=> Dihydrolipoylprotein + 5,10-Methylenetetrahydrofolate + Ammonia (R04125, EC 2.1.2.10). Catalysed by glycine cleavage system T protein (aminomethyltransferase): gcvT (BMS_3344).
3) Dihydrolipoylprotein <=> Lipoylprotein. Dihydrolipoylprotein + NAD+ <=> Lipoylprotein + NADH + H+ (R03815, EC 1.8.1.4). Catalysed by dihydrolipoyl dehydrogenase: BMS_0671, lpdA.
4) From the substrate of step 2: Glycine + Tetrahydrofolate <=> Ammonia + 5,10-Methylenetetrahydrofolate. Glycine + Tetrahydrofolate + NAD+ <=> 5,10-Methylenetetrahydrofolate + Ammonia + CO2 + NADH + H+ (R01221, EC 1.4.1.27). Catalysed by glycine cleavage system P protein (glycine dehydrogenase): gcvP; dihydrolipoyl dehydrogenase: BMS_0671, lpdA; glycine cleavage system T protein (aminomethyltransferase): gcvT; glycine cleavage system H protein: gcvH (BMS_3345).

## Fatty acid biosynthesis, initiation (module M00082, complete in this genome)
1) Acetyl-CoA <=> Malonyl-CoA. ATP + Acetyl-CoA + HCO3- <=> ADP + Orthophosphate + Malonyl-CoA (R00742, EC 6.4.1.2). Catalysed by acetyl-CoA carboxylase, biotin carboxylase subunit: accC (BMS_0136), BMS_3269; acetyl-CoA carboxylase carboxyl transferase subunit alpha: accA (BMS_0489); acetyl-CoA carboxylase carboxyl transferase subunit beta: BMS_1884; acetyl-CoA carboxylase biotin carboxyl carrier protein: accB (BMS_0135).
2) Malonyl-CoA <=> Malonyl-[acyl-carrier protein]. Malonyl-CoA + Acyl-carrier protein <=> CoA + Malonyl-[acyl-carrier protein] (R01626, EC 2.3.1.39). Catalysed by [acyl-carrier-protein] S-malonyltransferase: fabD (BMS_2791).
3) From the substrate of step 1: Acetyl-CoA <=> Acetyl-[acyl-carrier protein]. Reaction R01624. No gene is listed for this step.
4) Acetyl-[acyl-carrier protein] + Malonyl-[acyl-carrier protein] <=> Acetoacetyl-[acp]. Reaction R04355 (BMS_1444, fabF), as in step 1 of module M00083.
Alternative to steps 3-4: Acetyl-CoA + Malonyl-[acyl-carrier protein] <=> Acetoacetyl-[acp]. Acetyl-CoA + Malonyl-[acyl-carrier protein] <=> Acetoacetyl-[acp] + CoA + CO2 (R10707, EC 2.3.1.180). Catalysed by 3-oxoacyl-[acyl-carrier-protein] synthase III: fabH (BMS_1327), fabH (BMS_2790).

## dTDP-L-Rha biosynthesis, Glc-1P => dTDP-L-Rha (module M00793, complete in this genome)
1) D-Glucose 1-phosphate <=> dTDP-glucose. dTTP + D-Glucose 1-phosphate <=> Diphosphate + dTDP-glucose (R02328, EC 2.7.7.24). Catalysed by glucose-1-phosphate thymidylyltransferase: rmlA (BMS_0331).
2) dTDP-glucose <=> dTDP-4-oxo-6-deoxy-D-glucose. dTDP-glucose <=> dTDP-4-oxo-6-deoxy-D-glucose + H2O (R06513, EC 4.2.1.46). Catalysed by dTDP-glucose 4,6-dehydratase: rmlB (BMS_0330), BMS_1315.
3) dTDP-4-oxo-6-deoxy-D-glucose <=> dTDP-4-dehydro-beta-L-rhamnose (R06514, EC 5.1.3.13). Catalysed by dTDP-4-dehydrorhamnose 3,5-epimerase: rfbC (BMS_0371).
4) dTDP-4-dehydro-beta-L-rhamnose <=> dTDP-L-rhamnose. dTDP-L-rhamnose + NADP+ <=> dTDP-4-dehydro-beta-L-rhamnose + NADPH + H+ (R02777, EC 1.1.1.133). Catalysed by dTDP-4-dehydrorhamnose reductase: BMS_0170.

## Lipoic acid biosynthesis, plants and bacteria, octanoyl-ACP => dihydrolipoyl-E2/H (module M00881, complete in this genome)
1) Octanoyl-[acp] <=> [Lipoyl-carrier protein E2]-N6-octanoyl-L-lysine. Octanoyl-[acp] + Lipoyl-carrier protein E2 <=> [Lipoyl-carrier protein E2]-N6-octanoyl-L-lysine + Acyl-carrier protein (R12427, EC 2.3.1.181). Catalysed by lipoyl(octanoyl) transferase: lipB (BMS_2608).
2) [Lipoyl-carrier protein E2]-N6-octanoyl-L-lysine <=> Enzyme N6-(dihydrolipoyl)lysine. [Lipoyl-carrier protein E2]-N6-octanoyl-L-lysine + [Fe-S] cluster scaffold protein carrying a [4Fe-4S]2+ cluster + 2 S-Adenosyl-L-methionine + 2 Reduced [2Fe-2S] ferredoxin + 8 H+ <=> Enzyme N6-(dihydrolipoyl)lysine + [Fe-S] cluster scaffold protein + 2 Hydrogen sulfide + 4 Fe2+ + 2 L-Methionine + 2 5'-Deoxyadenosine + 2 Oxidized [2Fe-2S] ferredoxin (R12423, EC 2.8.1.8). Catalysed by lipoyl synthase: lipA (BMS_2609).
3) From the substrate of step 1: Octanoyl-[acp] <=> [Glycine cleavage system H]-N6-octanoyl-L-lysine. Octanoyl-[acp] + Glycine cleavage system H <=> [Glycine cleavage system H]-N6-octanoyl-L-lysine + Acyl-carrier protein (R12428, EC 2.3.1.181). Catalysed by lipoyl(octanoyl) transferase: lipB.
4) [Glycine cleavage system H]-N6-octanoyl-L-lysine <=> Dihydrolipoylprotein. [Glycine cleavage system H]-N6-octanoyl-L-lysine + [Fe-S] cluster scaffold protein carrying a [4Fe-4S]2+ cluster + 2 S-Adenosyl-L-methionine + 2 Reduced [2Fe-2S] ferredoxin + 8 H+ <=> Dihydrolipoylprotein + [Fe-S] cluster scaffold protein + 2 Hydrogen sulfide + 4 Fe2+ + 2 L-Methionine + 2 5'-Deoxyadenosine + 2 Oxidized [2Fe-2S] ferredoxin (R12424, EC 2.8.1.8). Catalysed by lipoyl synthase: lipA.

## Guanine ribonucleotide degradation, GMP => Urate (module M00959, complete in this genome)
1) GMP <=> Guanosine. GMP + H2O <=> Guanosine + Orthophosphate (R01227, EC 3.1.3.5). Catalysed by 5'/3'-nucleotidase: surE; 5'-nucleotidase / UDP-sugar diphosphatase: BMS_0314, BMS_1845.
2) Guanosine <=> Guanine. Guanosine + Orthophosphate <=> Guanine + alpha-D-Ribose 1-phosphate (R02147, EC 2.4.2.1). Catalysed by purine-nucleoside phosphorylase: punA; purine-nucleoside/S-methyl-5'-thioadenosine phosphorylase / adenosine deaminase: BMS_2876.
3) Guanine <=> Xanthine. Guanine + H2O <=> Xanthine + Ammonia (R01676, EC 3.5.4.3). Catalysed by guanine deaminase: guaD (BMS_1461).
4) Xanthine <=> Urate. Reaction R02103 (xdhA, xdhB), as in step 7 of module M00958.

## UDP-GalNAcA biosynthesis, UDP-GlcNAc => UDP-GalNAcA (module M01036, complete in this genome)
1) UDP-N-acetyl-alpha-D-glucosamine <=> UDP-N-acetyl-2-amino-2-deoxy-D-glucuronate. UDP-N-acetyl-alpha-D-glucosamine + 2 NAD+ + H2O <=> UDP-N-acetyl-2-amino-2-deoxy-D-glucuronate + 2 NADH + 2 H+ (R00421, EC 1.1.1.136). Catalysed by UDP-N-acetyl-D-glucosamine/UDP-N-acetyl-D-galactosamine dehydrogenase: BMS_0344.
2) UDP-N-acetyl-2-amino-2-deoxy-D-glucuronate <=> UDP-N-acetyl-D-galactosaminuronic acid (R08706, EC 5.1.3.45). Catalysed by UDP-N-acetylglucosamine/UDP-N-acetyl-alpha-D-glucosaminouronate 4-epimerase: wbpP (BMS_0345).
3) From the substrate of step 1: UDP-N-acetyl-alpha-D-glucosamine <=> UDP-N-acetyl-D-galactosamine (R00418, EC 5.1.3.7). Catalysed by UDP-N-acetylglucosamine/UDP-N-acetyl-alpha-D-glucosaminouronate 4-epimerase: wbpP.
4) UDP-N-acetyl-D-galactosamine <=> UDP-N-acetyl-D-galactosaminuronic acid. UDP-N-acetyl-D-galactosamine + 2 NAD+ + H2O <=> UDP-N-acetyl-D-galactosaminuronic acid + 2 NADH + 2 H+ (R06894, EC 1.1.1.-). Catalysed by UDP-N-acetyl-D-glucosamine/UDP-N-acetyl-D-galactosamine dehydrogenase: BMS_0344.

## Serine biosynthesis, glycerate-3P => serine (module M00020, complete in this genome)
1) 3-Phospho-D-glycerate <=> 3-Phosphonooxypyruvate. 3-Phospho-D-glycerate + NAD+ <=> 3-Phosphonooxypyruvate + NADH + H+ (R01513, EC 1.1.1.95). Catalysed by D-3-phosphoglycerate dehydrogenase / 2-oxoglutarate reductase: BMS_2245.
2) 3-Phosphonooxypyruvate <=> O-Phospho-L-serine. O-Phospho-L-serine + 2-Oxoglutarate <=> 3-Phosphonooxypyruvate + L-Glutamate (R04173, EC 2.6.1.52). Catalysed by phosphoserine aminotransferase: BMS_2221.
3) O-Phospho-L-serine <=> L-Serine. O-Phospho-L-serine + H2O <=> L-Serine + Orthophosphate (R00582, EC 3.1.3.3). Catalysed by phosphoserine phosphatase: BMS_1543.

## Phosphatidylethanolamine (PE) biosynthesis, PA => PS => PE (module M00093, complete in this genome)
1) Phosphatidate <=> CDP-diacylglycerol. CTP + Phosphatidate <=> Diphosphate + CDP-diacylglycerol (R01799, EC 2.7.7.41). Catalysed by phosphatidate cytidylyltransferase: cdsA (BMS_0234), BMS_0478.
2) CDP-diacylglycerol <=> Phosphatidylserine. CDP-diacylglycerol + L-Serine <=> CMP + Phosphatidylserine (R01800, EC 2.7.8.8). Catalysed by CDP-diacylglycerol---serine O-phosphatidyltransferase: pssA (BMS_0238).
3) Phosphatidylserine <=> Phosphatidylethanolamine. Phosphatidylserine <=> Phosphatidylethanolamine + CO2 (R02055, EC 4.1.1.65). Catalysed by phosphatidylserine decarboxylase: psd (BMS_0305).

## C10-C20 isoprenoid biosynthesis, bacteria (module M00364, complete in this genome)
1) Dimethylallyl diphosphate + Isopentenyl diphosphate <=> Geranyl diphosphate. Dimethylallyl diphosphate + Isopentenyl diphosphate <=> Diphosphate + Geranyl diphosphate (R01658, EC 2.5.1.1). Catalysed by farnesyl diphosphate synthase: ispA (BMS_1259).
2) Geranyl diphosphate + Isopentenyl diphosphate <=> trans,trans-Farnesyl diphosphate. Geranyl diphosphate + Isopentenyl diphosphate <=> Diphosphate + trans,trans-Farnesyl diphosphate (R02003, EC 2.5.1.10). Catalysed by farnesyl diphosphate synthase: ispA.
3) trans,trans-Farnesyl diphosphate + Isopentenyl diphosphate <=> Geranylgeranyl diphosphate. Reaction R02061. No gene is listed for this step.

## Glutathione biosynthesis, glutamate => glutathione (module M00118, complete in this genome)
1) L-Glutamate <=> gamma-L-Glutamyl-L-cysteine. ATP + L-Glutamate + L-Cysteine <=> ADP + Orthophosphate + gamma-L-Glutamyl-L-cysteine (R00894, EC 6.3.2.2). Catalysed by glutamate---cysteine ligase: gshA (BMS_3010).
2) gamma-L-Glutamyl-L-cysteine <=> Glutathione. ATP + gamma-L-Glutamyl-L-cysteine + Glycine <=> ADP + Orthophosphate + Glutathione (R00497, EC 6.3.2.3). Catalysed by glutathione synthase: BMS_2662.

## CAM (Crassulacean acid metabolism), light (module M00169, complete in this genome)
1) (S)-Malate <=> Pyruvate + CO2. (S)-Malate + NADP+ <=> Pyruvate + CO2 + NADPH + H+ (R00216, EC 1.1.1.40). Catalysed by malate dehydrogenase (oxaloacetate-decarboxylating)(NADP+): maeB (BMS_0497).
2) Pyruvate <=> Phosphoenolpyruvate. ATP + Pyruvate + Orthophosphate <=> AMP + Phosphoenolpyruvate + Diphosphate (R00206, EC 2.7.9.1). Catalysed by pyruvate, orthophosphate dikinase: ppdK (BMS_2943).

## Proline degradation, proline => glutamate (module M00970, complete in this genome)
1) L-Proline <=> (S)-1-Pyrroline-5-carboxylate. L-Proline + Quinone <=> (S)-1-Pyrroline-5-carboxylate + Hydroquinone (R01253, EC 1.5.5.2). Catalysed by RHH-type transcriptional regulator, proline utilization regulon repressor / proline dehydrogenase / delta 1-pyrroline-5-carboxylate dehydrogenase: BMS_2061.
2) (S)-1-Pyrroline-5-carboxylate <=> L-Glutamate 5-semialdehyde. L-Glutamate 5-semialdehyde <=> (S)-1-Pyrroline-5-carboxylate + H2O (R03314). Non-enzymatic.
3) L-Glutamate 5-semialdehyde <=> L-Glutamate. L-Glutamate 5-semialdehyde + NADP+ + H2O <=> L-Glutamate + NADPH + H+ (R13148, EC 1.2.1.88). Catalysed by RHH-type transcriptional regulator, proline utilization regulon repressor / proline dehydrogenase / delta 1-pyrroline-5-carboxylate dehydrogenase: BMS_2061.

## Tetrahydrofolate biosynthesis, GTP => THF (module M00126, partly present)
1) GTP <=> Formamidopyrimidine nucleoside triphosphate. Reaction R00428 (BMS_2630), as in step 1 of module M00988.
2) Formamidopyrimidine nucleoside triphosphate <=> 2,5-Diaminopyrimidine nucleoside triphosphate. Reaction R05046 (BMS_2630), as in step 2 of module M00988.
3) 2,5-Diaminopyrimidine nucleoside triphosphate <=> 2,5-Diamino-6-(5'-triphosphoryl-3',4'-trihydroxy-2'-oxopentyl)-amino-4-oxopyrimidine. Reaction R05048 (BMS_2630), as in step 3 of module M00988.
4) 2,5-Diamino-6-(5'-triphosphoryl-3',4'-trihydroxy-2'-oxopentyl)-amino-4-oxopyrimidine <=> 7,8-Dihydroneopterin 3'-triphosphate. Reaction R04639 (BMS_2630), as in step 4 of module M00988.
5) 7,8-Dihydroneopterin 3'-triphosphate <=> Dihydroneopterin phosphate. Reaction R04638. No gene is listed for this step.
6) Dihydroneopterin phosphate <=> 7,8-Dihydroneopterin. Reaction R04621. No gene is listed for this step.
Alternative to steps 5-6: 7,8-Dihydroneopterin 3'-triphosphate <=> 7,8-Dihydroneopterin. 7,8-Dihydroneopterin 3'-triphosphate + 3 H2O <=> 7,8-Dihydroneopterin + 3 Orthophosphate (R04620, EC 3.1.3.1). Catalysed by alkaline phosphatase: phoB (BMS_1913).
7) 7,8-Dihydroneopterin <=> 6-(Hydroxymethyl)-7,8-dihydropterin. Reaction R03504. No gene is listed for this step.
8) 6-(Hydroxymethyl)-7,8-dihydropterin <=> 6-Hydroxymethyl-7,8-dihydropterin diphosphate. ATP + 6-(Hydroxymethyl)-7,8-dihydropterin <=> AMP + 6-Hydroxymethyl-7,8-dihydropterin diphosphate (R03503, EC 2.7.6.3). Catalysed by 2-amino-4-hydroxy-6-hydroxymethyldihydropteridine diphosphokinase: folK (BMS_3395).
9) From the product of step 7: 6-(Hydroxymethyl)-7,8-dihydropterin <=> Dihydropteroate. 6-(Hydroxymethyl)-7,8-dihydropterin + 4-Aminobenzoate <=> Dihydropteroate + H2O (R03066, EC 2.5.1.15). Catalysed by dihydropteroate synthase: folP (BMS_1778).
10) From the product of step 8: 6-Hydroxymethyl-7,8-dihydropterin diphosphate <=> Dihydropteroate. 6-Hydroxymethyl-7,8-dihydropterin diphosphate + 4-Aminobenzoate <=> Diphosphate + Dihydropteroate (R03067, EC 2.5.1.15). Catalysed by dihydropteroate synthase: folP.
11) Dihydropteroate <=> Dihydrofolate. ATP + Dihydropteroate + L-Glutamate <=> ADP + Orthophosphate + Dihydrofolate (R02237, EC 6.3.2.12, 6.3.2.17). Catalysed by dihydrofolate synthase / folylpolyglutamate synthase: BMS_1883.
12) Dihydrofolate <=> Tetrahydrofolate. Tetrahydrofolate + NAD+ <=> Dihydrofolate + NADH + H+ (R00936, EC 1.5.1.3). Catalysed by dihydrofolate reductase: folA (BMS_1684). Alternatively: Tetrahydrofolate + NADP+ <=> Dihydrofolate + NADPH + H+ (R00939, EC 1.5.1.3). Catalysed by dihydrofolate reductase: folA.

## Reductive pentose phosphate cycle (Calvin cycle) (module M00165, partly present)
1) CO2 + D-Ribulose 1,5-bisphosphate <=> 3-Phospho-D-glycerate. Reaction R00024. No gene is listed for this step.
2) 3-Phospho-D-glycerate <=> 3-Phospho-D-glyceroyl phosphate. Reaction R01512 (pgk), as in step 3 of module M00002.
3) 3-Phospho-D-glyceroyl phosphate <=> D-Glyceraldehyde 3-phosphate. Reaction R01061 (gap), as in step 2 of module M00002.
4) D-Glyceraldehyde 3-phosphate <=> Glycerone phosphate. Reaction R01015 (tpiA), as in step 1 of module M00002.
5) D-Glyceraldehyde 3-phosphate + Glycerone phosphate <=> D-Fructose 1,6-bisphosphate. D-Fructose 1,6-bisphosphate <=> Glycerone phosphate + D-Glyceraldehyde 3-phosphate (R01068, EC 4.1.2.13). Catalysed by fructose-bisphosphate aldolase, class II: fba (BMS_1222).
6) D-Fructose 1,6-bisphosphate <=> D-Fructose 6-phosphate. Reaction R00762. No gene is listed for this step.
7) D-Fructose 6-phosphate + D-Glyceraldehyde 3-phosphate <=> D-Erythrose 4-phosphate + D-Xylulose 5-phosphate. Reaction R01067 (BMS_0336, BMS_0337, BMS_1113, tkt', tkt), as in step 1 of module M00007.
8) D-Erythrose 4-phosphate + Glycerone phosphate <=> Sedoheptulose 1,7-bisphosphate. Sedoheptulose 1,7-bisphosphate <=> Glycerone phosphate + D-Erythrose 4-phosphate (R01829, EC 4.1.2.13). Catalysed by fructose-bisphosphate aldolase, class II: fba.
9) From the product of step 7: D-Erythrose 4-phosphate + D-Fructose 6-phosphate <=> Sedoheptulose 7-phosphate + D-Glyceraldehyde 3-phosphate. Reaction R08575 (tal), as in step 2 of module M00007.
10) From the product of step 8: Sedoheptulose 1,7-bisphosphate <=> Sedoheptulose 7-phosphate. Reaction R01845. No gene is listed for this step.
11) Sedoheptulose 7-phosphate + D-Glyceraldehyde 3-phosphate <=> D-Ribose 5-phosphate + D-Xylulose 5-phosphate. Reaction R01641 (BMS_0336, BMS_0337, BMS_1113, tkt', tkt), as in step 3 of module M00007.
12) D-Ribose 5-phosphate <=> D-Ribulose 5-phosphate. Reaction R01056 (rpiB), as in step 5 of module M00007.
13) From the product of step 11: D-Xylulose 5-phosphate <=> D-Ribulose 5-phosphate. Reaction R01529 (rpe), as in step 4 of module M00007.
14) D-Ribulose 5-phosphate <=> D-Ribulose 1,5-bisphosphate. Reaction R01523. No gene is listed for this step.

## De novo purine biosynthesis, PRPP + glutamine => IMP (module M00048, partly present)
1) 5-Phospho-alpha-D-ribose 1-diphosphate + L-Glutamine <=> 5-Phosphoribosylamine. 5-Phosphoribosylamine + Diphosphate + L-Glutamate <=> L-Glutamine + 5-Phospho-alpha-D-ribose 1-diphosphate + H2O (R01072, EC 2.4.2.14). Catalysed by amidophosphoribosyltransferase: purF (BMS_1601).
2) 5-Phosphoribosylamine <=> 5'-Phosphoribosylglycinamide. ATP + 5-Phosphoribosylamine + Glycine <=> ADP + Orthophosphate + 5'-Phosphoribosylglycinamide (R04144, EC 6.3.4.13). Catalysed by phosphoribosylamine---glycine ligase: purD (BMS_1604).
3) 5'-Phosphoribosylglycinamide <=> 5'-Phosphoribosyl-N-formylglycinamide. Reaction R04325 or R06974. No gene is listed for this step.
4) 5'-Phosphoribosyl-N-formylglycinamide <=> 2-(Formamido)-N1-(5'-phosphoribosyl)acetamidine. ATP + 5'-Phosphoribosyl-N-formylglycinamide + L-Glutamine + H2O <=> ADP + Orthophosphate + 2-(Formamido)-N1-(5'-phosphoribosyl)acetamidine + L-Glutamate (R04463, EC 6.3.5.3). Catalysed by phosphoribosylformylglycinamidine synthase subunit PurQ / glutaminase: purQ (BMS_1607); phosphoribosylformylglycinamidine synthase subunit PurSL: purL (BMS_1606).
5) 2-(Formamido)-N1-(5'-phosphoribosyl)acetamidine <=> Aminoimidazole ribotide. ATP + 2-(Formamido)-N1-(5'-phosphoribosyl)acetamidine <=> ADP + Orthophosphate + Aminoimidazole ribotide (R04208, EC 6.3.3.1). Catalysed by phosphoribosylformylglycinamidine cyclo-ligase: purM (BMS_1609).
6) Aminoimidazole ribotide <=> 5-Carboxyamino-1-(5-phospho-D-ribosyl)imidazole. Reaction R07404. No gene is listed for this step.
7) 5-Carboxyamino-1-(5-phospho-D-ribosyl)imidazole <=> 1-(5-Phospho-D-ribosyl)-5-amino-4-imidazolecarboxylate (R07405, EC 5.4.99.18). Catalysed by 5-(carboxyamino)imidazole ribonucleotide mutase: purE (BMS_1602).
8) 1-(5-Phospho-D-ribosyl)-5-amino-4-imidazolecarboxylate <=> 1-(5'-Phosphoribosyl)-5-amino-4-(N-succinocarboxamide)-imidazole. ATP + 1-(5-Phospho-D-ribosyl)-5-amino-4-imidazolecarboxylate + L-Aspartate <=> ADP + Orthophosphate + 1-(5'-Phosphoribosyl)-5-amino-4-(N-succinocarboxamide)-imidazole (R04591, EC 6.3.2.6). Catalysed by phosphoribosylaminoimidazole-succinocarboxamide synthase: BMS_1603.
9) 1-(5'-Phosphoribosyl)-5-amino-4-(N-succinocarboxamide)-imidazole <=> 1-(5'-Phosphoribosyl)-5-amino-4-imidazolecarboxamide. 1-(5'-Phosphoribosyl)-5-amino-4-(N-succinocarboxamide)-imidazole <=> Fumarate + 1-(5'-Phosphoribosyl)-5-amino-4-imidazolecarboxamide (R04559, EC 4.3.2.2). Catalysed by adenylosuccinate lyase: purB.
10) 1-(5'-Phosphoribosyl)-5-amino-4-imidazolecarboxamide <=> 1-(5'-Phosphoribosyl)-5-formamido-4-imidazolecarboxamide. 10-Formyltetrahydrofolate + 1-(5'-Phosphoribosyl)-5-amino-4-imidazolecarboxamide <=> Tetrahydrofolate + 1-(5'-Phosphoribosyl)-5-formamido-4-imidazolecarboxamide (R04560, EC 2.1.2.3). Catalysed by phosphoribosylaminoimidazolecarboxamide formyltransferase / IMP cyclohydrolase: purH (BMS_1608).
11) 1-(5'-Phosphoribosyl)-5-formamido-4-imidazolecarboxamide <=> IMP. IMP + H2O <=> 1-(5'-Phosphoribosyl)-5-formamido-4-imidazolecarboxamide (R01127, EC 3.5.4.10). Catalysed by phosphoribosylaminoimidazolecarboxamide formyltransferase / IMP cyclohydrolase: purH.

## Glycolysis (Embden-Meyerhof pathway), glucose => pyruvate (module M00001, partly present)
1) alpha-D-Glucose <=> alpha-D-Glucose 6-phosphate. Reaction R01786 or R02189 or R09085. No gene is listed for this step.
2) alpha-D-Glucose 6-phosphate <=> D-Fructose 6-phosphate (R13199, EC 5.3.1.9). Catalysed by glucose-6-phosphate isomerase: pgi (BMS_2752).
3) D-Fructose 6-phosphate <=> D-Fructose 1,6-bisphosphate. ATP + D-Fructose 6-phosphate <=> ADP + D-Fructose 1,6-bisphosphate (R00756, EC 2.7.1.11). Catalysed by 6-phosphofructokinase 1: pfkA (BMS_3041).
4) D-Fructose 1,6-bisphosphate <=> Glycerone phosphate + D-Glyceraldehyde 3-phosphate. Reaction R01068 (fba), as in step 5 of module M00165.
5) Glycerone phosphate <=> D-Glyceraldehyde 3-phosphate. Reaction R01015 (tpiA), as in step 1 of module M00002.
6) D-Glyceraldehyde 3-phosphate <=> 3-Phospho-D-glyceroyl phosphate. Reaction R01061 (gap), as in step 2 of module M00002.
7) 3-Phospho-D-glyceroyl phosphate <=> 3-Phospho-D-glycerate. Reaction R01512 (pgk), as in step 3 of module M00002.
8) 3-Phospho-D-glycerate <=> 2-Phospho-D-glycerate. Reaction R01518 (gpmI, BMS_0442), as in step 4 of module M00002.
9) 2-Phospho-D-glycerate <=> Phosphoenolpyruvate. Reaction R00658 (eno), as in step 5 of module M00002.
10) Phosphoenolpyruvate <=> Pyruvate. Reaction R00200 (pyk), as in step 6 of module M00002.

## Heme biosynthesis, plants and bacteria, glutamate => heme (module M00121, partly present)
1) L-Glutamate <=> L-Glutamyl-tRNA(Glu). tRNA(Glu) + L-Glutamate + ATP <=> L-Glutamyl-tRNA(Glu) + Diphosphate + AMP (R05578, EC 6.1.1.17, 6.1.1.24). Catalysed by glutamyl-tRNA synthetase: gltX (BMS_1201).
2) L-Glutamyl-tRNA(Glu) <=> (S)-4-Amino-5-oxopentanoate. L-Glutamyl-tRNA(Glu) + NADPH + H+ <=> (S)-4-Amino-5-oxopentanoate + tRNA(Glu) + NADP+ (R04109, EC 1.2.1.70). Catalysed by glutamyl-tRNA reductase: BMS_2039.
3) (S)-4-Amino-5-oxopentanoate <=> 5-Aminolevulinate. 5-Aminolevulinate <=> (S)-4-Amino-5-oxopentanoate (R02272, EC 5.4.3.8). Catalysed by glutamate-1-semialdehyde 2,1-aminomutase: hemL (BMS_2041).
4) 5-Aminolevulinate <=> Porphobilinogen. 2 5-Aminolevulinate <=> Porphobilinogen + 2 H2O (R00036, EC 4.2.1.24). Catalysed by porphobilinogen synthase: hemB (BMS_1528).
5) Porphobilinogen <=> Hydroxymethylbilane. 4 Porphobilinogen + H2O <=> Hydroxymethylbilane + 4 Ammonia (R00084, EC 2.5.1.61). Catalysed by hydroxymethylbilane synthase: BMS_2040.
6) Hydroxymethylbilane <=> Uroporphyrinogen III. Reaction R03165. No gene is listed for this step.
7) Uroporphyrinogen III <=> Coproporphyrinogen III. Uroporphyrinogen III <=> Coproporphyrinogen III + 4 CO2 (R03197, EC 4.1.1.37). Catalysed by uroporphyrinogen decarboxylase: hemE (BMS_2044).
8) Coproporphyrinogen III <=> Protoporphyrinogen IX. Coproporphyrinogen III + Oxygen <=> Protoporphyrinogen IX + 2 CO2 + 2 H2O (R03220, EC 1.3.3.3). Catalysed by coproporphyrinogen III oxidase: hemF (BMS_1232). Alternatively: Coproporphyrinogen III + 2 S-Adenosyl-L-methionine <=> Protoporphyrinogen IX + 2 CO2 + 2 L-Methionine + 2 5'-Deoxyadenosine (R06895, EC 1.3.98.3). Catalysed by oxygen-independent coproporphyrinogen III oxidase: hemN (BMS_2045).
9) Protoporphyrinogen IX <=> Protoporphyrin. Protoporphyrinogen IX + 3 Acceptor <=> Protoporphyrin + 3 Reduced acceptor (R12605, EC 1.3.99.-). Catalysed by protoporphyrinogen IX oxidase: BMS_0441.
10) Protoporphyrin <=> Heme. Reaction R00310. No gene is listed for this step.

## Riboflavin biosynthesis, plants and bacteria, GTP => riboflavin/FMN/FAD (module M00125, partly present)
1) GTP <=> 2,5-Diamino-6-(5-phospho-D-ribosylamino)pyrimidin-4(3H)-one. GTP + 4 H2O <=> Formate + 2,5-Diamino-6-(5-phospho-D-ribosylamino)pyrimidin-4(3H)-one + 2 Orthophosphate (R00425, EC 3.5.4.25). Catalysed by 3,4-dihydroxy 2-butanone 4-phosphate synthase / GTP cyclohydrolase II: ribA (BMS_0015).
2) 2,5-Diamino-6-(5-phospho-D-ribosylamino)pyrimidin-4(3H)-one <=> 5-Amino-6-(5'-phosphoribosylamino)uracil. 2,5-Diamino-6-(5-phospho-D-ribosylamino)pyrimidin-4(3H)-one + H2O <=> 5-Amino-6-(5'-phosphoribosylamino)uracil + Ammonia (R03459, EC 3.5.4.26). Catalysed by diaminohydroxyphosphoribosylaminopyrimidine deaminase / 5-amino-6-(5-phosphoribosylamino)uracil reductase: ribD (BMS_0013).
3) 5-Amino-6-(5'-phosphoribosylamino)uracil <=> 5-Amino-6-(5'-phospho-D-ribitylamino)uracil. 5-Amino-6-(5'-phospho-D-ribitylamino)uracil + NADP+ <=> 5-Amino-6-(5'-phosphoribosylamino)uracil + NADPH + H+ (R03458, EC 1.1.1.193). Catalysed by diaminohydroxyphosphoribosylaminopyrimidine deaminase / 5-amino-6-(5-phosphoribosylamino)uracil reductase: ribD.
4) 5-Amino-6-(5'-phospho-D-ribitylamino)uracil <=> 5-Amino-6-(1-D-ribitylamino)uracil. Reaction R07280. No gene is listed for this step.
5) New starting compound: D-Ribulose 5-phosphate <=> L-3,4-Dihydroxybutan-2-one 4-phosphate. D-Ribulose 5-phosphate <=> L-3,4-Dihydroxybutan-2-one 4-phosphate + Formate (R07281, EC 4.1.99.12). Catalysed by 3,4-dihydroxy 2-butanone 4-phosphate synthase / GTP cyclohydrolase II: ribA.
6) 5-Amino-6-(1-D-ribitylamino)uracil + L-3,4-Dihydroxybutan-2-one 4-phosphate <=> 6,7-Dimethyl-8-(D-ribityl)lumazine. 5-Amino-6-(1-D-ribitylamino)uracil + L-3,4-Dihydroxybutan-2-one 4-phosphate <=> 6,7-Dimethyl-8-(D-ribityl)lumazine + 2 H2O + Orthophosphate (R04457, EC 2.5.1.78). Catalysed by 6,7-dimethyl-8-ribityllumazine synthase: ribH (BMS_0016).
7) 6,7-Dimethyl-8-(D-ribityl)lumazine <=> Riboflavin. 2 6,7-Dimethyl-8-(D-ribityl)lumazine <=> Riboflavin + 5-Amino-6-(1-D-ribitylamino)uracil (R00066, EC 2.5.1.9). Catalysed by riboflavin synthase: ribE (BMS_0014).
8) Riboflavin <=> FMN. ATP + Riboflavin <=> ADP + FMN (R00549, EC 2.7.1.26). Catalysed by riboflavin kinase / FMN adenylyltransferase: ribC (BMS_0117).
9) FMN <=> FAD. ATP + FMN <=> Diphosphate + FAD (R00161, EC 2.7.7.2). Catalysed by riboflavin kinase / FMN adenylyltransferase: ribC.

## Leucine degradation, leucine => acetoacetate + acetyl-CoA (module M00036, partly present)
1) L-Leucine <=> 4-Methyl-2-oxopentanoate. L-Leucine + 2-Oxoglutarate <=> 4-Methyl-2-oxopentanoate + L-Glutamate (R01090, EC 2.6.1.42). Catalysed by branched-chain amino acid aminotransferase: BMS_0610, dat (BMS_2294), ilvE (BMS_2509).
2) 4-Methyl-2-oxopentanoate + Enzyme N6-(lipoyl)lysine => [Dihydrolipoyllysine-residue (2-methylpropanoyl)transferase] S-(3-methylbutanoyl)dihydrolipoyllysine. 4-Methyl-2-oxopentanoate + Thiamin diphosphate <=> 3-Methyl-1-hydroxybutyl-ThPP + CO2 (R07601, EC 1.2.4.4). Catalysed by 2-oxoisovalerate dehydrogenase E1 component: BMS_1223, pdhAB (BMS_3178). Then: 3-Methyl-1-hydroxybutyl-ThPP + Enzyme N6-(lipoyl)lysine <=> [Dihydrolipoyllysine-residue (2-methylpropanoyl)transferase] S-(3-methylbutanoyl)dihydrolipoyllysine + Thiamin diphosphate (R07602, EC 1.2.4.4). Catalysed by 2-oxoisovalerate dehydrogenase E1 component: BMS_1223, pdhAB.
3) [Dihydrolipoyllysine-residue (2-methylpropanoyl)transferase] S-(3-methylbutanoyl)dihydrolipoyllysine <=> 3-Methylbutanoyl-CoA + Enzyme N6-(dihydrolipoyl)lysine. Reaction R04097. No gene is listed for this step.
4) Enzyme N6-(dihydrolipoyl)lysine <=> Enzyme N6-(lipoyl)lysine. Reaction R07618 (BMS_0671, lpdA), as in step 6 of module M00009.
5) From the product of step 3: 3-Methylbutanoyl-CoA <=> 3-Methylcrotonyl-CoA. 3-Methylbutanoyl-CoA + FAD <=> 3-Methylcrotonyl-CoA + FADH2 (R04095, EC 1.3.8.4, 1.3.8.7). Catalysed by acyl-CoA dehydrogenase: BMS_3396; isovaleryl-CoA dehydrogenase: ivd (BMS_2749).
6) 3-Methylcrotonyl-CoA <=> 3-Methylglutaconyl-CoA. ATP + 3-Methylcrotonyl-CoA + HCO3- <=> ADP + Orthophosphate + 3-Methylglutaconyl-CoA (R04138, EC 6.4.1.4). Catalysed by 3-methylcrotonyl-CoA carboxylase beta subunit: accB (BMS_1995).
7) 3-Methylglutaconyl-CoA <=> (S)-3-Hydroxy-3-methylglutaryl-CoA. (S)-3-Hydroxy-3-methylglutaryl-CoA <=> 3-Methylglutaconyl-CoA + H2O (R02085, EC 4.2.1.18). Catalysed by methylglutaconyl-CoA hydratase: BMS_1994.
8) (S)-3-Hydroxy-3-methylglutaryl-CoA <=> Acetoacetate. (S)-3-Hydroxy-3-methylglutaryl-CoA <=> Acetyl-CoA + Acetoacetate (R01360, EC 4.1.3.4). Catalysed by hydroxymethylglutaryl-CoA lyase: BMS_1991.

## KDO2-lipid A biosynthesis, Raetz pathway, LpxL-LpxM type (module M00060, partly present)
1) UDP-N-acetyl-alpha-D-glucosamine <=> UDP-3-O-(3-hydroxytetradecanoyl)-N-acetylglucosamine. (3R)-3-Hydroxytetradecanoyl-[acyl-carrier protein] + UDP-N-acetyl-alpha-D-glucosamine <=> Acyl-carrier protein + UDP-3-O-(3-hydroxytetradecanoyl)-N-acetylglucosamine (R04567, EC 2.3.1.129). Catalysed by UDP-N-acetylglucosamine acyltransferase: lpxA (BMS_0581).
2) UDP-3-O-(3-hydroxytetradecanoyl)-N-acetylglucosamine <=> UDP-3-O-(3-hydroxytetradecanoyl)-D-glucosamine. UDP-3-O-(3-hydroxytetradecanoyl)-N-acetylglucosamine + H2O <=> UDP-3-O-(3-hydroxytetradecanoyl)-D-glucosamine + Acetate (R04587, EC 3.5.1.108). Catalysed by UDP-3-O-[3-hydroxymyristoyl] N-acetylglucosamine deacetylase: lpxC (BMS_3337).
3) UDP-3-O-(3-hydroxytetradecanoyl)-D-glucosamine <=> UDP-2,3-bis(3-hydroxytetradecanoyl)glucosamine. UDP-3-O-(3-hydroxytetradecanoyl)-D-glucosamine + (3R)-3-Hydroxytetradecanoyl-[acyl-carrier protein] <=> UDP-2,3-bis(3-hydroxytetradecanoyl)glucosamine + Acyl-carrier protein (R04550, EC 2.3.1.191). Catalysed by UDP-3-O-[3-hydroxymyristoyl] glucosamine N-acyltransferase: lpxD (BMS_0579).
4) UDP-2,3-bis(3-hydroxytetradecanoyl)glucosamine <=> Lipid X. UDP-2,3-bis(3-hydroxytetradecanoyl)glucosamine + H2O <=> UMP + Lipid X (R04549, EC 3.6.1.54). Catalysed by UDP-2,3-diacylglucosamine hydrolase: BMS_0084.
5) UDP-2,3-bis(3-hydroxytetradecanoyl)glucosamine + Lipid X <=> Lipid A disaccharide. UDP-2,3-bis(3-hydroxytetradecanoyl)glucosamine + Lipid X <=> UDP + Lipid A disaccharide (R04606, EC 2.4.1.182). Catalysed by lipid-A-disaccharide synthase: BMS_0583.
6) Lipid A disaccharide <=> 2,3,2'3'-Tetrakis(3-hydroxytetradecanoyl)-D-glucosaminyl-1,6-beta-D-glucosamine 1,4'-bisphosphate. ATP + Lipid A disaccharide <=> ADP + 2,3,2'3'-Tetrakis(3-hydroxytetradecanoyl)-D-glucosaminyl-1,6-beta-D-glucosamine 1,4'-bisphosphate (R04657, EC 2.7.1.130). Catalysed by tetraacyldisaccharide 4'-kinase: lpxK (BMS_0584).
7) 2,3,2'3'-Tetrakis(3-hydroxytetradecanoyl)-D-glucosaminyl-1,6-beta-D-glucosamine 1,4'-bisphosphate <=> 3-Deoxy-D-manno-octulosonyl-lipid IV(A). 2,3,2'3'-Tetrakis(3-hydroxytetradecanoyl)-D-glucosaminyl-1,6-beta-D-glucosamine 1,4'-bisphosphate + CMP-3-deoxy-D-manno-octulosonate <=> 3-Deoxy-D-manno-octulosonyl-lipid IV(A) + CMP (R04658, EC 2.4.99.12). Catalysed by 3-deoxy-D-manno-octulosonic-acid transferase: BMS_1827.
8) 3-Deoxy-D-manno-octulosonyl-lipid IV(A) <=> KDO2-lipid IVA. 3-Deoxy-D-manno-octulosonyl-lipid IV(A) + CMP-3-deoxy-D-manno-octulosonate <=> KDO2-lipid IVA + CMP (R05074, EC 2.4.99.13). Catalysed by 3-deoxy-D-manno-octulosonic-acid transferase: BMS_1827.
9) KDO2-lipid IVA <=> Lauroyl-KDO2-lipid IV(A). Reaction R05146. No gene is listed for this step.
10) Lauroyl-KDO2-lipid IV(A) <=> KDO2-lipid A. Reaction R05075. No gene is listed for this step.

## Menaquinone biosynthesis, chorismate (+ polyprenyl-PP) => menaquinol (module M00116, partly present)
1) Chorismate <=> Isochorismate (R01717, EC 5.4.4.2). Catalysed by menaquinone-specific isochorismate synthase: menF (BMS_1662).
2) Isochorismate <=> 2-Succinyl-5-enolpyruvyl-6-hydroxy-3-cyclohexene-1-carboxylate. Isochorismate + 2-Oxoglutarate <=> 2-Succinyl-5-enolpyruvyl-6-hydroxy-3-cyclohexene-1-carboxylate + CO2 (R08165, EC 2.2.1.9). Catalysed by 2-succinyl-5-enolpyruvyl-6-hydroxy-3-cyclohexene-1-carboxylate synthase: menD (BMS_1661).
3) 2-Succinyl-5-enolpyruvyl-6-hydroxy-3-cyclohexene-1-carboxylate <=> (1R,6R)-6-Hydroxy-2-succinylcyclohexa-2,4-diene-1-carboxylate. Reaction R08166. No gene is listed for this step.
